Gut microbiome atlas model msp_1578c: Amino sugar and nucleotide sugar metabolism
Organism: Bacteroides oleiciplenus (metagenomic species pangenome msp_1578c)
20 reactions.
The model file names no subsystems; reactions are grouped by the subsystem or pathway that their identifiers have in BiGG, VMH, KEGG or MetaCyc, so a group may be only a fragment of its pathway.

- H2O + Chitobiose → 2 N-Acetyl-D-glucosamine in the cytosol. Hexosaminidase (EC 3.2.1.52), no gene assigned.
- H2O + N-Acetyl-D-glucosamine 6-phosphate → Acetate + D-Glucosamine phosphate in the cytosol. N-Acetyl-D-glucosamine-6-phosphate amidohydrolase (EC 3.5.1.25), no gene assigned.
- H2O + D-Glucosamine phosphate ⇌ NH3 + D-fructose-6-phosphate in the cytosol. D-Glucosamine-6-phosphate ketol-isomerase(deaminating) (EC 3.5.99.6), no gene assigned.
- D-Glucosamine1-phosphate ⇌ D-Glucosamine phosphate in the cytosol. D-Glucosamine 1-phosphate 1,6-phosphomutase (EC 5.4.2.10, 5.4.2.2), no gene assigned.
- N-Acetyl-D-glucosamine 6-phosphate ⇌ N-Acetylmannosamine 6-phosphate in the cytosol. N-Acetyl-D-glucosamine 6-phosphate 2-epimerase (EC 5.1.3.9), no gene assigned.
- H2O + Phosphoenolpyruvate + N-Acetylmannosamine 6-phosphate → Phosphate + H+ + N-Acetylneuraminate 9-phosphate in the cytosol. N-Acetylneuraminate 9-phosphate pyruvate-lyase (EC 2.5.1.56, 2.5.1.57), no gene assigned.
- CDP-glucose → H2O + CDP-4-dehydro-6-deoxy-D-glucose in the cytosol. CDPglucose 4,6-hydro-lyase (EC 4.2.1.45), no gene assigned.
- CTP + NeuNGc → PPi + CMP-NeuNGc in the cytosol. CTP:N-acylneuraminate cytidylyltransferase (EC 2.7.7.43), no gene assigned.
- 2-Oxoglutarate + UDP-2-acetamido-4-amino-2,4,6-trideoxyglucose → L-Glutamate + UDP-2-acetamido-4-dehydro-2,6-dideoxyglucose in the cytosol. UDP-2-acetamido-4-amino-2,4,6-trideoxyglucose:2-oxoglutarate (EC 2.6.1.34), no gene assigned.
- Acetyl-CoA + D-Glucosamine1-phosphate → CoA + H+ + N-Acetyl-D-glucosamine1-phosphate in the cytosol. Acetyl-CoA:D-glucosamine-1-phosphate N-acetyltransferase (EC 2.3.1.157, 2.3.1.4), no gene assigned.
- UTP + N-Acetyl-D-glucosamine1-phosphate ⇌ PPi + UDP-N-acetylglucosamine in the cytosol. UTP:N-acetyl-alpha-D-glucosamine-1-phosphate uridylyltransferase (EC 2.7.7.23), no gene assigned.
- UDP-N-acetylglucosamine ⇌ UDP-N-acetyl-D-mannosamine in the cytosol. UDP-N-acetyl-D-glucosamine 2-epimerase (EC 5.1.3.14), no gene assigned.
- H2O + UDP-N-acetyl-D-mannosamine → UDP + N-Acetyl-D-mannosamine in the cytosol. rxn01953 (EC 3.1.4.-, 5.1.3.14), no gene assigned.
- H2O + Phosphoenolpyruvate + N-Acetyl-D-mannosamine → Phosphate + H+ + Neu5Ac in the cytosol. N-Acetylneuraminate pyruvate-lyase (pyruvate-phosphorylating) (EC 2.5.1.56, 4.1.3.19), no gene assigned.
- CTP + Neu5Ac → PPi + CMP-N-acetylneuraminate in the cytosol. CTP:N-acylneuraminate cytidylyltransferase (EC 2.7.7.43), no gene assigned.
- UDP-N-acetylglucosamine + Phosphoenolpyruvate ⇌ Phosphate + H+ + UDP-N-acetylglucosamine enolpyruvate in the cytosol. Phosphoenolpyruvate:UDP-N-acetyl-D-glucosamine (EC 2.5.1.7), no gene assigned.
- NADH + H+ + UDP-N-acetylglucosamine enolpyruvate → NAD + UDP-MurNAc in the cytosol. UDP-N-acetylmuramate:NADP+ oxidoreductase (EC 1.1.1.158), no gene assigned.
- NADPH + H+ + UDP-N-acetylglucosamine enolpyruvate → NADP + UDP-MurNAc in the cytosol. UDP-N-acetylmuramate:NADP+ oxidoreductase (EC 1.1.1.158), no gene assigned.
- 2-Oxoglutarate + UDP-L-Ara4N → L-Glutamate + UDP-L-Ara4O in the cytosol. rxn07474 (EC 2.6.1.-), no gene assigned.
- Undecaprenylphosphate + UDP-L-Ara4FN ⇌ UDP + Undecaprenyl phosphate alpha-L-Ara4FN in the cytosol. rxn07476 (EC 2.7.8.-), no gene assigned.